One subsystem of SRR9220259.asm1 (Gibbons-Lab/2021_microbiome_course_data), a genome-scale metabolic model of an organism or community that the file does not name: 159 reactions and 181 genes.
The model file names no subsystems; reactions are grouped by the subsystem or pathway that their identifiers have in BiGG, VMH, KEGG or MetaCyc, so a group may be only a fragment of its pathway.

1. P-aminobenzoyl-glutamate hydrolase
   4-aminobenzoyl-glutamate + H2O <=> 4-Aminobenzoate + L-Glutamate  (cytosol)
   Genes: k141_216_80 and k141_216_81

2. Dihydropteroate synthase, EC 2.5.1.15
   4-Aminobenzoate + 6-hydroxymethyl-dihydropterin pyrophosphate => Dihydropteroate + Diphosphate  (cytosol)
   Genes: k141_69_46
   Rhea 19949, 19950; KEGG R03067; MetaNetX MNXR140085

3. Dihydrofolate synthase, EC 6.3.2.12, 6.3.2.17
   ATP + Dihydropteroate + L-Glutamate => ADP + 7,8-Dihydrofolate + H+ + Phosphate  (cytosol)
   Genes: k141_96_130
   Rhea 23584, 23585; KEGG R02237; MetaNetX MNXR140043

4. Dihydrofolate reductase, EC 1.5.1.3
   7,8-Dihydrofolate + H+ + NADPH <=> NADP+ + 5,6,7,8-Tetrahydrofolate  (cytosol)
   Genes: k141_106_6 or k141_220_47 or k141_254_23 or k141_255_63 or k141_69_46
   Rhea 15009, 15010; KEGG R00939; MetaNetX MNXR97401

5. Gamma-glutamylcysteine synthetase, EC 6.3.2.2
   ATP + L-Cysteine + L-Glutamate => ADP + Gamma-L-Glutamyl-L-cysteine + H+ + Phosphate  (cytosol)
   Genes: k141_43_32
   Rhea 13285, 13286; KEGG R00894; MetaNetX MNXR100074

6. Glutathione synthetase, EC 6.3.2.3
   ATP + Gamma-L-Glutamyl-L-cysteine + Glycine => ADP + Reduced glutathione + H+ + Phosphate  (cytosol)
   Genes: k141_14_26
   Rhea 13557, 13558; KEGG R00497; MetaNetX MNXR100450

7. Formaldehyde glutathione ligase (spontaneous), EC 4.4.1.22
   Formaldehyde + Reduced glutathione <=> Hydroxymethylglutathione  (cytosol)
   Genes: none (spontaneous)
   Rhea 22488, 22489; KEGG R06982; MetaNetX MNXR99239

8. Formaldehyde dehydrogenase, EC 1.1.1.284
   Hydroxymethylglutathione + NAD+ <=> S-Formylglutathione + H+ + NADH  (cytosol)
   Genes: k141_197_15
   Rhea 19985, 19986; KEGG R06983; MetaNetX MNXR99237

9. S-Formylglutathione hydralase, EC 3.1.2.12
   S-Formylglutathione + H2O => Formate + Reduced glutathione + H+  (cytosol)
   Genes: k141_182_21 or k141_197_14
   Rhea 14961, 14962; KEGG R00527; MetaNetX MNXR104357

10. Glutathione oxidoreductase, EC 1.8.1.7
   Oxidized glutathione + H+ + NADPH <=> 2 Reduced glutathione + NADP+  (cytosol)
   Genes: k141_124_175 or k141_256_53 or k141_7_69 or (k141_124_175 and k141_204_41)
   Rhea 11740, 11741; KEGG R00115; MetaNetX MNXR100098

11. Glutamyl-tRNA synthetase, EC 6.1.1.17, 6.1.1.24
   ATP + L-Glutamate + TRNA (Glu) => AMP + L-Glutamyl-tRNA(Glu) + Diphosphate  (cytosol)
   Genes: k141_219_34 or k141_254_1
   KEGG R05578; MetaNetX MNXR100295

12. Glutamyl-tRNA reductase, EC 1.2.1.70
   L-Glutamyl-tRNA(Glu) + H+ + NADPH => L-Glutamate 1-semialdehyde + NADP+ + TRNA (Glu)  (cytosol)
   Genes: k141_65_7
   KEGG R04109; MetaNetX MNXR100294

13. Glutamate-1-semialdehyde aminotransferase, EC 5.4.3.8
   L-Glutamate 1-semialdehyde <=> 5-Amino-4-oxopentanoate  (cytosol)
   Genes: k141_28_21
   Rhea 14265, 14266; KEGG R02272; MetaNetX MNXR99850

14. Porphobilinogen synthase, EC 4.2.1.24
   2 5-Amino-4-oxopentanoate => 2 H2O + H+ + Porphobilinogen  (cytosol)
   Genes: k141_197_24
   Rhea 24064, 24065; KEGG R00036; MetaNetX MNXR103095

15. Hydroxymethylbilane synthase, EC 2.5.1.61, 4.3.1.8
   H2O + 4 Porphobilinogen => Hydroxymethylbilane + 4 Ammonium  (cytosol)
   Genes: k141_78_38
   Rhea 13185, 13186; KEGG R00084; MetaNetX MNXR100658

16. Uroporphyrinogen-III synthase, EC 4.2.1.75
   Hydroxymethylbilane => H2O + Uroporphyrinogen III  (cytosol)
   Genes: k141_124_31 or k141_78_37
   Rhea 18965, 18966; KEGG R03165; MetaNetX MNXR105139

17. Uroporphyrinogen methyltransferase, EC 2.1.1.107
   2 S-Adenosyl-L-methionine + Uroporphyrinogen III => 2 S-Adenosyl-L-homocysteine + Dihydrosirohydrochlorin + H+  (cytosol)
   Genes: k141_124_31 or k141_78_36
   Rhea 32459, 32460; KEGG R03194; MetaNetX MNXR105137

18. Sirohydrochlorin dehydrogenase (NAD), EC 1.3.1.76
   Dihydrosirohydrochlorin + NAD+ => H+ + NADH + Sirohydrochlorin  (cytosol)
   Genes: k141_124_31
   Rhea 15613, 15614; KEGG R03947; MetaNetX MNXR104373

19. Sirohydrochlorin ferrochelatase, EC 4.99.1.4
   Fe2+ + Sirohydrochlorin => 3 H+ + Siroheme  (cytosol)
   Genes: k141_124_31
   Rhea 24360, 24361; KEGG R02864; MetaNetX MNXR104375

20. Uroporphyrinogen decarboxylase (uroporphyrinogen III), EC 4.1.1.37
   4 H+ + Uroporphyrinogen III => 4 CO2 + Coproporphyrinogen III  (cytosol)
   Genes: k141_130_18
   Rhea 19865, 19866; KEGG R03197; MetaNetX MNXR105140

21. Coproporphyrinogen oxidase (O2 required), EC 1.3.3.3
   Coproporphyrinogen III + 2 H+ + O2 => 2 CO2 + 2 H2O + Protoporphyrinogen IX  (cytosol)
   Genes: k141_14_18 or k141_254_33 or (k141_14_18 and k141_224_33)
   Rhea 18257, 18258; KEGG R03220; MetaNetX MNXR96880

22. Protoporphyrinogen oxidase (aerobic), EC 1.3.3.4
   1.5 O2 + Protoporphyrinogen IX => 3 H2O + Protoporphyrin  (cytosol)
   Genes: k141_65_5 or k141_78_95
   MetaNetX MNXR103128

23. Ferrochelatase, EC 4.99.1.1
   Fe2+ + Protoporphyrin => 2 H+ + Protoheme  (cytosol)
   Genes: k141_195_115 or k141_205_5 or k141_254_28
   Rhea 22584, 22585; KEGG R00310; MetaNetX MNXR99471

24. Heme O synthase, EC 2.5.1.-
   Farnesyl diphosphate + H2O + Protoheme => Heme O C49H56FeN4O5 + Diphosphate  (cytosol)
   Genes: k141_249_16
   Rhea 28070, 28071; KEGG R07411; MetaNetX MNXR100596

25. Protoporphyrinogen oxidase (anaerobic), EC 1.3.3.4
   3 Fumarate + Protoporphyrinogen IX => Protoporphyrin + 3 Succinate  (cytosol)
   Genes: k141_78_95
   MetaNetX MNXR103130

26. Oxygen Independent coproporphyrinogen-III oxidase, EC 1.3.98.3, 1.3.99.22
   2 S-Adenosyl-L-methionine + Coproporphyrinogen III => 2 CO2 + 2 5'-Deoxyadenosine + 2 L-Methionine + Protoporphyrinogen IX  (cytosol)
   Genes: k141_14_18 or k141_224_33
   Rhea 15425, 15426; KEGG R06895; MetaNetX MNXR96881

27. 5'-deoxyadenosine nuclosidase
   5'-Deoxyadenosine + H2O => 5'-deoxyribose + Adenine  (cytosol)
   Genes: k141_28_26
   Rhea 29859, 29860; MetaNetX MNXR95069

28. O-Phospho-4-hydroxy-L-threonine:2-oxoglutarate aminotransferase, EC 2.6.1.52
   L-Glutamate + 2-Oxo-3-hydroxy-4-phosphobutanoate <=> 2-Oxoglutarate + O-Phospho-4-hydroxy-L-threonine  (cytosol)
   Genes: k141_36_2
   Rhea 16573, 16574; KEGG R05085; MetaNetX MNXR102169

29. 2-oxoglutarate decarboxylase, EC 4.1.1.71
   2-Oxoglutarate + H+ + Thiamine diphosphate => CO2 + Succinate semialdehyde-thiamin diphosphate anion  (cytosol)
   Genes: k141_96_80
   MetaNetX MNXR102244

30. 2-succinyl-6-hydroxy-2,4-cyclohexadiene 1-carboxylate synthase
   Isochorismate + Succinate semialdehyde-thiamin diphosphate anion => 2-Succinyl-6-hydroxy-2,4-cyclohexadiene-1-carboxylate + Pyruvate + Thiamine diphosphate  (cytosol)
   Genes: k141_96_80
   MetaNetX MNXR134497

31. O-succinylbenzoate-CoA synthase, EC 4.2.1.113
   2-Succinyl-6-hydroxy-2,4-cyclohexadiene-1-carboxylate => H2O + O-Succinylbenzoate  (cytosol)
   Genes: k141_96_41 or k141_96_77
   Rhea 10196, 10197; KEGG R04031; MetaNetX MNXR108605

32. O-succinylbenzoate-CoA ligase, EC 6.2.1.26
   ATP + CoA + O-Succinylbenzoate => AMP + Diphosphate + O-Succinylbenzoyl-CoA  (cytosol)
   Genes: k141_255_74 or k141_96_76
   Rhea 17009, 17010; KEGG R04030; MetaNetX MNXR104612

33. 1,4-dihydroxy-2-napthoyl-CoA synthase
   H+ + O-Succinylbenzoyl-CoA => 1,4-dihydroxy-2-napthoyl-CoA + H2O  (cytosol)
   Genes: k141_96_78
   MetaNetX MNXR97412

34. 1,4-dihydroxy-2-napthoyl-CoA thioesterase
   1,4-dihydroxy-2-napthoyl-CoA + H2O => CoA + 1,4-Dihydroxy-2-naphthoate + H+  (cytosol)
   Genes: k141_190_139 or k141_204_10
   MetaNetX MNXR97413

35. 1,4-dihydroxy-2-naphthoate octaprenyltransferase
   1,4-Dihydroxy-2-naphthoate + All-trans-Octaprenyl diphosphate => 2-Demethylmenaquinone 8 + CO2 + H+ + Diphosphate  (cytosol)
   Genes: k141_209_16
   MetaNetX MNXR97406

36. S-adenosylmethione:2-demethylmenaquinone methyltransferase
   2-Demethylmenaquinone 8 + S-Adenosyl-L-methionine => S-Adenosyl-L-homocysteine + H+ + Menaquinone 8  (cytosol)
   Genes: k141_78_80
   MetaNetX MNXR95823

37. L-aspartate oxidase
   L-Aspartate + Menaquinone 8 => H+ + Iminoaspartate + Menaquinol 8  (cytosol)
   Genes: k141_232_55
   Rhea 29191, 29192; MetaNetX MNXR96092

38. Quinolinate synthase, EC 2.5.1.72
   Dihydroxyacetone phosphate + Iminoaspartate => 2 H2O + Phosphate + Quinolinate  (cytosol)
   Genes: k141_190_132
   Rhea 25888, 25889; KEGG R04292; MetaNetX MNXR103400

39. Nicotinate-nucleotide diphosphorylase (carboxylating), EC 2.4.2.19
   2 H+ + 5-Phospho-alpha-D-ribose 1-diphosphate + Quinolinate => CO2 + Nicotinate D-ribonucleotide + Diphosphate  (cytosol)
   Genes: k141_255_5
   Rhea 12733, 12734; KEGG R03348; MetaNetX MNXR101980

40. 1,4-dihydroxy-2-naphthoate octaprenyltransferase, EC 2.5.1.74
   1,4-Dihydroxy-2-naphthoate + H+ + All-trans-Octaprenyl diphosphate => 2-Demethylmenaquinol 8 + CO2 + Diphosphate  (cytosol)
   Genes: k141_43_86 or k141_7_34
   Rhea 30099, 30100; MetaNetX MNXR97408

41. S-adenosylmethione:2-demthylmenaquinole methyltransferase (menaquinone 8), EC 2.1.1.163
   2-Demethylmenaquinol 8 + S-Adenosyl-L-methionine => S-Adenosyl-L-homocysteine + H+ + Menaquinol 8  (cytosol)
   Genes: k141_78_80
   Rhea 30063, 30064; MetaNetX MNXR95819

42. Naphthoate synthase, EC 4.1.3.36
   O-Succinylbenzoyl-CoA => CoA + 1,4-Dihydroxy-2-naphthoate  (cytosol)
   Genes: k141_255_75 or k141_96_78
   Rhea 15525, 15526; KEGG R04150; MetaNetX MNXR102012

43. 1-deoxy-D-xylulose 5-phosphate synthase, EC 2.2.1.7
   Glyceraldehyde 3-phosphate + H+ + Pyruvate => CO2 + 1-deoxy-D-xylulose 5-phosphate  (cytosol)
   Genes: k141_249_27
   Rhea 12605, 12606; KEGG R05636; MetaNetX MNXR97831

44. 1-deoxy-D-xylulose reductoisomerase, EC 1.1.1.267
   1-deoxy-D-xylulose 5-phosphate + H+ + NADPH => 2-C-methyl-D-erythritol 4-phosphate + NADP+  (cytosol)
   Genes: k141_28_38
   Rhea 13717, 13718; KEGG R05688; MetaNetX MNXR97830

45. 2-C-methyl-D-erythritol 4-phosphate cytidylyltransferase, EC 2.7.7.60
   2-C-methyl-D-erythritol 4-phosphate + CTP + H+ => 4-(cytidine 5'-diphospho)-2-C-methyl-D-erythritol + Diphosphate  (cytosol)
   Genes: k141_43_93 or k141_43_94
   Rhea 13429, 13430; KEGG R05633; MetaNetX MNXR96807

46. 4-(cytidine 5'-diphospho)-2-C-methyl-D-erythritol kinase, EC 2.7.1.148
   4-(cytidine 5'-diphospho)-2-C-methyl-D-erythritol + ATP => 2-phospho-4-(cytidine 5'-diphospho)-2-C-methyl-D-erythritol + ADP + H+  (cytosol)
   Genes: k141_65_9
   Rhea 18437, 18438; KEGG R05634; MetaNetX MNXR96558

47. 2-C-methyl-D-erythritol 2,4-cyclodiphosphate synthase, EC 4.6.1.12
   2-phospho-4-(cytidine 5'-diphospho)-2-C-methyl-D-erythritol => 2-C-methyl-D-erythritol 2,4-cyclodiphosphate + CMP  (cytosol)
   Genes: k141_43_93
   Rhea 23864, 23865; KEGG R05637; MetaNetX MNXR101424

48. 2C-methyl-D-erythritol 2,4 cyclodiphosphate dehydratase
   2-C-methyl-D-erythritol 2,4-cyclodiphosphate + NADH => 1-hydroxy-2-methyl-2-(E)-butenyl 4-diphosphate + H2O + NAD+  (cytosol)
   Genes: k141_99_62
   MetaNetX MNXR101448

49. 1-hydroxy-2-methyl-2-(E)-butenyl 4-diphosphate reductase (dmpp), EC 1.17.1.2
   1-hydroxy-2-methyl-2-(E)-butenyl 4-diphosphate + H+ + NADH => Dimethylallyl diphosphate + H2O + NAD+  (cytosol)
   Genes: k141_16_3 or k141_255_82
   MetaNetX MNXR97524

50. Dimethylallyltranstransferase, EC 2.5.1.1
   Dimethylallyl diphosphate + Isopentenyl diphosphate => Geranyl diphosphate + Diphosphate  (cytosol)
   Genes: k141_249_26 or k141_69_36
   Rhea 22408, 22409; KEGG R01658; MetaNetX MNXR97512

51. Geranyltranstransferase, EC 2.5.1.10
   Geranyl diphosphate + Isopentenyl diphosphate => Farnesyl diphosphate + Diphosphate  (cytosol)
   Genes: k141_249_26 or k141_28_39 or k141_69_36
   Rhea 19361, 19362; KEGG R02003; MetaNetX MNXR99634

52. Octaprenyl pyrophosphate synthase, EC 2.5.1.90
   Farnesyl diphosphate + 5 Isopentenyl diphosphate => All-trans-Octaprenyl diphosphate + 5 Diphosphate  (cytosol)
   Genes: k141_69_36
   Rhea 27798, 27799; KEGG R09248; MetaNetX MNXR102153

53. Hydroxybenzoate octaprenyltransferase, EC 2.5.1.39
   4-Hydroxybenzoate + All-trans-Octaprenyl diphosphate => 3-Octaprenyl-4-hydroxybenzoate + Diphosphate  (cytosol)
   Genes: k141_209_16
   Rhea 27782, 27783; KEGG R05615; MetaNetX MNXR100566

54. Octaprenyl-hydroxybenzoate decarboxylase, EC 4.1.1.98
   3-Octaprenyl-4-hydroxybenzoate + H+ => 2-Octaprenylphenol + CO2  (cytosol)
   Genes: k141_43_86 or k141_78_88 or k141_96_126 or (k141_78_88 and k141_96_126)
   Rhea 27778, 27779; KEGG R04986; MetaNetX MNXR102201

55. 2-Octaprenylphenol hydroxylase
   2-Octaprenylphenol + 0.5 O2 => 2-Octaprenyl-6-hydroxyphenol  (cytosol)
   Genes: k141_78_82
   MetaNetX MNXR102203

56. 2-Octaprenylphenol hydroxylase (NADPH)
   2-Octaprenylphenol + H+ + NADPH + O2 => 2-Octaprenyl-6-hydroxyphenol + H2O + NADP+  (cytosol)
   Genes: k141_75_20

57. Undecaprenyl diphosphate synthase, EC 2.5.1.31
   Farnesyl diphosphate + 8 Isopentenyl diphosphate + H+ => 8 Diphosphate + Undecaprenyl diphosphate  (cytosol)
   Genes: k141_28_39 or (k141_28_39 and k141_69_36)
   MetaNetX MNXR105043

58. Isopentenyl-diphosphate D-isomerase, EC 5.3.3.2
   Isopentenyl diphosphate <=> Dimethylallyl diphosphate  (cytosol)
   Genes: k141_256_58 or k141_75_36
   Rhea 23284, 23285; KEGG R01123; MetaNetX MNXR100796

59. 1-hydroxy-2-methyl-2-(E)-butenyl 4-diphosphate reductase (ipdp), EC 1.17.1.2
   1-hydroxy-2-methyl-2-(E)-butenyl 4-diphosphate + H+ + NADH => H2O + Isopentenyl diphosphate + NAD+  (cytosol)
   Genes: k141_16_3 or k141_255_82
   MetaNetX MNXR100874

60. Pyridoxine 5'-phosphate synthase
   1-deoxy-D-xylulose 5-phosphate + NAD+ + O-Phospho-4-hydroxy-L-threonine => CO2 + 2 H2O + H+ + NADH + Pyridoxine 5'-phosphate + Phosphate  (cytosol)
   Genes: k141_255_57 or (k141_232_45 and k141_255_57)
   MetaNetX MNXR102439

61. Pyridoxine 5'-phosphate oxidase, EC 1.4.3.5
   O2 + Pyridoxine 5'-phosphate => Hydrogen peroxide + Pyridoxal 5'-phosphate  (cytosol)
   Genes: k141_204_58
   Rhea 15149, 15150; KEGG R00278; MetaNetX MNXR102438

62. D-alanine transaminase
   D-Alanine + Pyridoxal 5'-phosphate => Pyridoxamine 5'-phosphate + Pyruvate  (cytosol)
   Genes: k141_190_6 or k141_232_32 or (k141_190_6 and k141_232_32)
   Rhea 28562, 28563; KEGG R01147; MetaNetX MNXR95697

63. Pyridoxamine 5'-phosphate oxidase, EC 1.4.3.5
   H2O + O2 + Pyridoxamine 5'-phosphate => Hydrogen peroxide + Ammonium + Pyridoxal 5'-phosphate  (cytosol)
   Genes: k141_204_58
   Rhea 15817, 15818; KEGG R00277; MetaNetX MNXR103355

64. Alanine transaminase
   L-Alanine + Pyridoxal 5'-phosphate => Pyridoxamine 5'-phosphate + Pyruvate  (cytosol)
   Genes: k141_190_6 or k141_232_32 or (k141_190_6 and k141_232_32)
   Rhea 30023, 30024; MetaNetX MNXR95699

65. Pyridoxal 5-phosphate phosphatase, EC 3.1.3.74
   H2O + Pyridoxal 5'-phosphate => Phosphate + Pyridoxal  (cytosol)
   Genes: k141_190_116 or k141_210_15 or k141_219_29 or k141_78_58
   Rhea 20533, 20534; KEGG R00173; MetaNetX MNXR103368

66. Pyridoxal kinase, EC 2.7.1.35
   ATP + Pyridoxal => ADP + H+ + Pyridoxal 5'-phosphate  (cytosol)
   Genes: k141_204_60 or k141_254_16
   Rhea 10224, 10225; KEGG R00174; MetaNetX MNXR103361

67. Pyridoxine 5-phosphate phosphatase, EC 3.1.3.74
   H2O + Pyridoxine 5'-phosphate => Phosphate + Pyridoxine  (cytosol)
   Genes: k141_190_116
   Rhea 25112, 25113; KEGG R01911; MetaNetX MNXR102440

68. Pyridoxine kinase, EC 2.7.1.35
   ATP + Pyridoxine => ADP + H+ + Pyridoxine 5'-phosphate  (cytosol)
   Genes: k141_204_60 or k141_254_16
   Rhea 25108, 25109; KEGG R01909; MetaNetX MNXR103362

69. Thiazole phosphate synthesis
   ATP + L-Cysteine + 1-deoxy-D-xylulose 5-phosphate + L-Tyrosine => 4-Hydroxy-benzyl alcohol + 4-Methyl-5-(2-phosphoethyl)-thiazole + L-Alanine + AMP + CO2 + H2O + H+ + Diphosphate  (cytosol)
   Genes: k141_130_11 or k141_190_53 or k141_204_16 or k141_232_9 or k141_249_30 or (k141_130_13 and k141_204_16) or (k141_130_13 and k141_232_9) or (k141_130_13 and k141_249_24) or (k141_190_53 and k141_204_16) or (k141_190_53 and k141_232_9) or (k141_130_11 and k141_232_9 and k141_249_24) or (k141_130_10 and k141_130_11 and k141_130_13 and k141_232_9 and k141_249_24) or (k141_130_10 and k141_130_11 and k141_130_13 and k141_249_23 and k141_249_24) or (k141_130_10 and k141_130_11 and k141_130_12 and k141_130_13 and k141_232_9 and k141_249_24)
   MetaNetX MNXR104858

70. Thiamine-phosphate diphosphorylase, EC 2.5.1.3
   2-Methyl-4-amino-5-hydroxymethylpyrimidine diphosphate + 4-Methyl-5-(2-phosphoethyl)-thiazole + H+ => Diphosphate + Thiamin monophosphate  (cytosol)
   Genes: k141_130_14 or k141_194_6
   Rhea 22328, 22329; KEGG R03223; MetaNetX MNXR104908

71. Thiamine-phosphate kinase, EC 2.7.4.16
   ATP + Thiamin monophosphate => ADP + Thiamine diphosphate  (cytosol)
   Genes: k141_249_24 or k141_249_30
   Rhea 15913, 15914; KEGG R00617; MetaNetX MNXR104907

72. Thiamin pyrophosphatase, EC 3.6.1.-, 3.6.1.15
   H2O + Thiamine diphosphate => H+ + Phosphate + Thiamin monophosphate  (cytosol)
   Genes: k141_14_19 or k141_195_10
   Rhea 27998, 27999; KEGG R00615; MetaNetX MNXR104756

73. Biotin synthase (ala-L producing)
   L-Cysteine + Dethiobiotin <=> L-Alanine + Biotin + 2 H+  (cytosol)
   Genes: k141_190_106
   MetaNetX MNXR96341

74. Biotin synthase, EC 2.8.1.6
   Dethiobiotin + 2 Sulfur <=> Biotin + Hydrogen sulfide  (cytosol)
   Genes: k141_190_106
   MetaNetX MNXR138148

75. 2-succinyl-5-enolpyruvyl-6-hydroxy-3-cyclohexene-1-carboxylate synthase, EC 2.2.1.9
   2-Oxoglutarate + H+ + Isochorismate => 2-succinyl-5-enolpyruvyl-6-hydroxy-3-cyclohexene-1-carboxylate + CO2  (cytosol)
   Genes: k141_96_80
   Rhea 25593, 25594; KEGG R08165; MetaNetX MNXR104329

76. 2-succinyl-6-hydroxy-2,4-cyclohexadiene 1-carboxylate synthase, EC 4.2.99.20
   2-succinyl-5-enolpyruvyl-6-hydroxy-3-cyclohexene-1-carboxylate => 2-Succinyl-6-hydroxy-2,4-cyclohexadiene-1-carboxylate + Pyruvate  (cytosol)
   Genes: k141_96_79 or k141_96_80
   Rhea 25597, 25598; KEGG R08166; MetaNetX MNXR111742

77. 4-Hydroxy-L-threonine synthase, EC 4.2.3.1
   H2O + O-Phospho-4-hydroxy-L-threonine => 4-Hydroxy-L-threonine + Phosphate  (cytosol)
   Genes: k141_113_6
   Rhea 30659, 30660; KEGG R05086; MetaNetX MNXR95024

78. 4-Hydroxy-L-threonine kinase, EC 2.7.1
   4-Hydroxy-L-threonine + ATP => ADP + H+ + O-Phospho-4-hydroxy-L-threonine  (cytosol)
   Genes: k141_113_7
   Rhea 28787, 28788; MetaNetX MNXR95023

79. 4-amino-4-deoxychorismate synthase, EC 2.6.1.85
   Chorismate + L-Glutamine => 4-amino-4-deoxychorismate + L-Glutamate  (cytosol)
   Genes: k141_124_23 or k141_41_119 or (k141_124_23 and k141_41_119)
   Rhea 11672, 11673; KEGG R01716; MetaNetX MNXR95440

80. 4-aminobenzoate synthase, EC 4.1.3.38
   4-amino-4-deoxychorismate => 4-Aminobenzoate + H+ + Pyruvate  (cytosol)
   Genes: k141_124_23 or k141_195_47 or k141_195_48 or k141_209_15 or k141_41_119
   Rhea 16201, 16202; KEGG R05553; MetaNetX MNXR95436

81. Adenosyl cobinamide kinase, EC 2.7.1.156
   Adenosyl cobinamide + ATP => Adenosyl cobinamide phosphate + ADP + H+  (cytosol)
   Genes: k141_13_33 or k141_195_38
   KEGG R05221; MetaNetX MNXR95465

82. 4-amino-2-methyl-5-phosphomethylpyrimidine synthetase
   5-amino-1-(5-phospho-D-ribosyl)imidazole + H2O + NAD+ => 4-Amino-2-methyl-5-phosphomethylpyrimidine + 2 Formate + 3 H+ + NADH  (cytosol)
   Genes: k141_130_15
   MetaNetX MNXR142626

83. Phosphomethylpyrimidine kinase, EC 2.7.4.7
   4-Amino-2-methyl-5-phosphomethylpyrimidine + ATP => 2-Methyl-4-amino-5-hydroxymethylpyrimidine diphosphate + ADP  (cytosol)
   Genes: k141_194_6
   MetaNetX MNXR143305

84. 2-Methyl-4-amino-5-hydroxymethylpyrimidine diphosphatase
   2-Methyl-4-amino-5-hydroxymethylpyrimidine diphosphate + H2O => 4-Amino-2-methyl-5-phosphomethylpyrimidine + H+ + Phosphate  (cytosol)
   Genes: k141_195_10 or k141_210_15
   MetaNetX MNXR142616

85. Aspartate 1-decarboxylase, EC 4.1.1.11, 4.1.1.15
   L-Aspartate + H+ => Beta-Alanine + CO2  (cytosol)
   Genes: k141_184_1 or k141_203_6
   Rhea 19497, 19498; KEGG R00489; MetaNetX MNXR96077

86. Pantothenate synthase, EC 6.3.2.1
   Beta-Alanine + ATP + (R)-Pantoate => AMP + H+ + (R)-Pantothenate + Diphosphate  (cytosol)
   Genes: k141_203_3
   Rhea 10912, 10913; KEGG R02473; MetaNetX MNXR102345

87. Pantothenate kinase, EC 2.7.1.33
   ATP + (R)-Pantothenate => D-4'-Phosphopantothenate + ADP + H+  (cytosol)
   Genes: k141_123_3
   Rhea 16373, 16374; KEGG R03018; MetaNetX MNXR103050

88. Phosphopantothenate-cysteine ligase, EC 6.3.2.5
   D-4'-Phosphopantothenate + CTP + L-Cysteine => N-((R)-4-Phosphopantothenoyl)-L-cysteine + CMP + H+ + Diphosphate  (cytosol)
   Genes: k141_256_27
   Rhea 19397, 19398; KEGG R04231; MetaNetX MNXR103119

89. Phosphopantothenoylcysteine decarboxylase, EC 4.1.1.36
   N-((R)-4-Phosphopantothenoyl)-L-cysteine + H+ => CO2 + Pantetheine 4'-phosphate  (cytosol)
   Genes: k141_256_27
   Rhea 16793, 16794; KEGG R03269; MetaNetX MNXR103098

90. Pantetheine-phosphate adenylyltransferase, EC 2.7.7.3
   ATP + H+ + Pantetheine 4'-phosphate => Dephospho-CoA + Diphosphate  (cytosol)
   Genes: k141_256_32
   Rhea 19801, 19802; KEGG R03035; MetaNetX MNXR95892

91. Dephospho-CoA kinase, EC 2.7.1.24
   ATP + Dephospho-CoA => ADP + CoA + H+  (cytosol)
   Genes: k141_255_10
   Rhea 18245, 18246; KEGG R00130; MetaNetX MNXR97762

92. L-aspartate oxidase
   L-Aspartate + Ubiquinone-8 => H+ + Iminoaspartate + Ubiquinol-8  (cytosol)
   Genes: k141_232_55
   Rhea 28683, 28684; MetaNetX MNXR96091

93. L-aspartate oxidase, EC 1.5.99
   L-Aspartate + Fumarate => H+ + Iminoaspartate + Succinate  (cytosol)
   Genes: k141_232_55
   Rhea 30043, 30044; MetaNetX MNXR96093

94. L-aspartate oxidase, EC 1.4.3.16
   L-Aspartate + O2 => Hydrogen peroxide + H+ + Iminoaspartate  (cytosol)
   Genes: k141_232_55
   Rhea 25876, 25877; KEGG R00481; MetaNetX MNXR96094

95. Biotin synthase, EC 2.8.1.6
   S-Adenosyl-L-methionine + Dethiobiotin + Sulfur => Biotin + 5'-Deoxyadenosine + H+ + L-Methionine  (cytosol)
   Genes: k141_190_106
   MetaNetX MNXR138149

96. Chorismate pyruvate lyase, EC 4.1.3.40
   Chorismate => 4-Hydroxybenzoate + Pyruvate  (cytosol)
   Genes: k141_195_48 or k141_209_15
   Rhea 16505, 16506; KEGG R01302; MetaNetX MNXR96711

97. Cob I yrinate a c diamide adenosyltransferase 1
   ATP + Cob-I-yrinate-a-c-diamide + H+ <=> Adenosyl-cobyrinate-a-c-diamide + Inorganic triphosphate  (cytosol)
   Genes: k141_216_14
   MetaNetX MNXR96816

98. Cob I yrinate a c diamide adenosyltransferase 2
   ATP + Cob-I-yrinate-a-c-diamide + H2O => Adenosyl-cobyrinate-a-c-diamide + Phosphate + Diphosphate  (cytosol)
   Genes: k141_254_47
   MetaNetX MNXR96817

99. 3,4-Dihydroxy-2-butanone-4-phosphate synthase, EC 4.1.99.12
   D-Ribulose 5-phosphate => 3,4-dihydroxy-2-butanone 4-phosphate + Formate  (cytosol)
   Genes: k141_216_23 or k141_52_32
   KEGG R07281; MetaNetX MNXR97178

100. Riboflavin synthase, EC 2.5.1.78, 2.5.1.9
   4-(1-D-Ribitylamino)-5-aminouracil + 3,4-dihydroxy-2-butanone 4-phosphate => 6,7-Dimethyl-8-(1-D-ribityl)lumazine + 2 H2O + Phosphate  (cytosol)
   Genes: k141_204_32 or k141_249_32 or (k141_204_32 and k141_249_32)
   KEGG R04457; MetaNetX MNXR97501

101. Riboflavin synthase, EC 2.5.1.9
   2 6,7-Dimethyl-8-(1-D-ribityl)lumazine => 4-(1-D-Ribitylamino)-5-aminouracil + Riboflavin C17H20N4O6  (cytosol)
   Genes: k141_204_32 or k141_249_32 or (k141_204_32 and k141_249_32)
   Rhea 20772, 20773; KEGG R00066; MetaNetX MNXR103430

102. Flavin reductase, EC 1.5.1.30, 1.5.1.41
   H+ + NADPH + Riboflavin C17H20N4O6 => NADP+ + Reduced riboflavin  (cytosol)
   Genes: k141_78_89 or (k141_43_111 and k141_43_112)
   Rhea 19377, 19378; KEGG R05707; MetaNetX MNXR99601

103. Flavin reductase (NAD), EC 1.5.1.36, 1.5.1.41
   H+ + NADH + Riboflavin C17H20N4O6 => NAD+ + Reduced riboflavin  (cytosol)
   Genes: k141_78_89
   Rhea 31455, 31456; KEGG R09750; MetaNetX MNXR99602

104. Riboflavin kinase, EC 2.7.1.26
   ATP + Riboflavin C17H20N4O6 => ADP + FMN C17H19N4O9P + H+  (cytosol)
   Genes: k141_255_86
   Rhea 14357, 14358; KEGG R00549; MetaNetX MNXR103429

105. FMN adenylyltransferase, EC 2.7.7.2
   ATP + FMN C17H19N4O9P + H+ => FAD + Diphosphate  (cytosol)
   Genes: k141_255_86
   Rhea 17237, 17238; KEGG R00161; MetaNetX MNXR95501

106. FMN reductase, EC 1.5.1.-, 1.5.1.36, 1.5.1.39, 1.5.1.41, 1.5.1.42
   FMN C17H19N4O9P + H+ + NADH => Reduced FMN + NAD+  (cytosol)
   Genes: k141_16_29 or k141_78_89 or k141_7_26
   Rhea 21620, 21621; KEGG R05705; MetaNetX MNXR99607

107. FMN reductase, EC 1.5.1.-, 1.5.1.38, 1.5.1.39
   FMN C17H19N4O9P + H+ + NADPH => Reduced FMN + NADP+  (cytosol)
   Genes: k141_16_29 or k141_78_89 or (k141_43_111 and k141_43_112)
   Rhea 21624, 21625; KEGG R05706; MetaNetX MNXR99597

108. 2,3-dihydroxybenzoylserine hydrolase
   2,3-dihydroxybenzoylserine + H2O => 2,3-Dihydroxybenzoate + L-Serine  (cytosol)
   MetaNetX MNXR97370

109. 2,3-dihydro-2,3-dihydroxybenzoate dehydrogenase, EC 1.3.1.28
   2,3-Dihydro-2,3-dihydroxybenzoate + NAD+ <=> 2,3-Dihydroxybenzoate + H+ + NADH  (cytosol)
   Genes: k141_174_32 or k141_195_51
   Rhea 23824, 23825; KEGG R01505; MetaNetX MNXR97368

110. 2,3-dihydroxybenzoate adenylate synthase, EC 2.7.7.58
   2,3-Dihydroxybenzoate + ATP + H+ => (2,3-Dihydroxybenzoyl)adenylate + Diphosphate  (cytosol)
   Genes: k141_174_34
   Rhea 20229, 20230; KEGG R01504; MetaNetX MNXR97369

111. Enterochelin synthase
   3 (2,3-Dihydroxybenzoyl)adenylate + 3 L-seryl-AMP => 6 AMP + Enterochelin + 10 H+  (cytosol)
   Genes: k141_174_46
   Rhea 28566, 28567; MetaNetX MNXR97933

112. (L-seryl)adenylate synthase
   ATP + H+ + L-Serine <=> Diphosphate + L-seryl-AMP  (cytosol)
   Genes: k141_174_42
   Rhea 28570, 28571; MetaNetX MNXR104332

113. Dihydromonapterin reductase
   Dihydromonapterin + H+ + NADPH => NADP+ + Tetrahydromonapterin  (cytosol)
   Genes: k141_106_6
   MetaNetX MNXR97405

114. DTBTST
   2 S-Adenosyl-L-methionine + Dethiobiotin + Sulfur => Biotin + 2 5'-Deoxyadenosine + 2 L-Methionine  (cytosol)
   Genes: k141_190_106

115. 1-Deoxy-D-xylulose kinase, EC 2.7.1
   ATP + 1-deoxy-D-xylulose => ADP + 1-deoxy-D-xylulose 5-phosphate + H+  (cytosol)
   Genes: k141_97_4
   Rhea 27990, 27991; MetaNetX MNXR97832

116. Erythrose 4-phosphate dehydrogenase, EC 1.2.1.72
   D-Erythrose 4-phosphate + H2O + NAD+ <=> 4-Phospho-D-erythronate + 2 H+ + NADH  (cytosol)
   Genes: k141_218_5 or k141_41_87
   Rhea 12056, 12057; KEGG R01825; MetaNetX MNXR97842

117. Erythronate 4-phosphate (4per) dehydrogenase, EC 1.1.1.290
   4-Phospho-D-erythronate + NAD+ <=> H+ + NADH + 2-Oxo-3-hydroxy-4-phosphobutanoate  (cytosol)
   Genes: k141_75_14 or k141_96_135
   Rhea 18829, 18830; KEGG R04210; MetaNetX MNXR102495

118. FAD reductase, EC 1.5.1.36, 1.5.1.37, 1.5.1.45
   FAD + H+ + NADH => FADH2 + NAD+  (cytosol)
   Genes: k141_78_89
   Rhea 30147, 30148; KEGG R09748; MetaNetX MNXR99215

119. FAD reductase, EC 1.5.1.30, 1.5.1.45
   FAD + H+ + NADPH => FADH2 + NADP+  (cytosol)
   Genes: k141_43_111 and k141_43_112
   Rhea 30151, 30152; KEGG R09520; MetaNetX MNXR99216

120. GDP diphosphokinase, EC 2.7.6.5
   ATP + GDP => AMP + H+ + Guanosine 3',5'-bis(diphosphate)  (cytosol)
   Genes: k141_220_92 or k141_256_15
   Rhea 28098, 28099; MetaNetX MNXR100088

121. Guanosine-3',5'-bis(diphosphate) 3'-diphosphatase, EC 3.1.7.2
   H2O + Guanosine 3',5'-bis(diphosphate) => GDP + Diphosphate  (cytosol)
   Genes: k141_220_95 or k141_256_15
   Rhea 14253, 14254; KEGG R00336; MetaNetX MNXR103109

122. Glutathione hydralase (periplasmic), EC 3.4.19.13
   Reduced glutathione + H2O => Cys Gly + L-Glutamate  (periplasm)
   Genes: k141_124_105
   Rhea 28807, 28808; KEGG R00494; MetaNetX MNXR100136

123. GTP cyclohydrolase I, EC 3.5.4.16
   GTP + H2O => 2-Amino-4-hydroxy-6-(erythro-1,2,3-trihydroxypropyl)dihydropteridine triphosphate + Formate + H+  (cytosol)
   Genes: k141_182_20 or k141_28_9
   Rhea 17473, 17474; KEGG R00424; MetaNetX MNXR100453

124. Dihydroneopterin triphosphate pyrophosphatase, EC 3.6.1.67
   2-Amino-4-hydroxy-6-(erythro-1,2,3-trihydroxypropyl)dihydropteridine triphosphate + H2O => Dihydroneopterin monophosphate + H+ + Diphosphate  (cytosol)
   Genes: k141_200_33 or k141_202_60 or k141_220_44 or k141_255_13 or k141_41_68 or k141_78_54
   Rhea 25302, 25303; KEGG R04638; MetaNetX MNXR97680

125. Dihydroneopterin monophosphate dephosphorylase, EC 3.6.1.-
   Dihydroneopterin monophosphate + H2O => Dihydroneopterin + Phosphate  (cytosol)
   Genes: k141_197_35 or k141_200_33 or k141_202_60 or k141_220_44 or k141_78_54
   Rhea 25306, 25307; KEGG R04621; MetaNetX MNXR126238

126. Dihydroneopterin aldolase reversible, EC 4.1.2.25
   Dihydroneopterin <=> 6-hydroxymethyl dihydropterin + Glycolaldehyde  (cytosol)
   Genes: k141_52_21 or k141_7_52
   Rhea 10540, 10541; KEGG R03504; MetaNetX MNXR125603

127. 6-hydroxymethyl-dihydropterin pyrophosphokinase, EC 2.7.6.3
   6-hydroxymethyl dihydropterin + ATP => 6-hydroxymethyl-dihydropterin pyrophosphate + AMP + H+  (cytosol)
   Genes: k141_28_9 or k141_69_46
   Rhea 11412, 11413; KEGG R03503; MetaNetX MNXR100694

128. GTP cyclohydrolase II (25drapp), EC 3.5.4.25
   GTP + 3 H2O => 2,5-Diamino-6-(ribosylamino)-4-(3H)-pyrimidinone 5'-phosphate + Formate + 2 H+ + Diphosphate  (cytosol)
   Genes: k141_216_23 or k141_52_32
   Rhea 23704, 23705; KEGG R00425; MetaNetX MNXR100455

129. Diaminohydroxyphosphoribosylaminopryrimidine deaminase (25drapp), EC 3.5.4.26
   2,5-Diamino-6-(ribosylamino)-4-(3H)-pyrimidinone 5'-phosphate + H2O + H+ => 5-Amino-6-(5'-phosphoribosylamino)uracil + Ammonium  (cytosol)
   Genes: k141_249_33
   Rhea 21868, 21869; KEGG R03459; MetaNetX MNXR97435

130. 5-amino-6-(5-phosphoribosylamino)uracil reductase, EC 1.1.1.193
   5-Amino-6-(5'-phosphoribosylamino)uracil + H+ + NADPH => 5-Amino-6-(5'-phosphoribitylamino)uracil + NADP+  (cytosol)
   Genes: k141_249_33
   Rhea 17845, 17846; KEGG R03458; MetaNetX MNXR95898

131. Pyrimidine phosphatase, EC 3.1.3.-, 3.1.3.104
   5-Amino-6-(5'-phosphoribitylamino)uracil + H2O => 4-(1-D-Ribitylamino)-5-aminouracil + Phosphate  (cytosol)
   Genes: k141_190_33 or k141_249_32 or k141_77_12 or k141_78_46
   Rhea 25197, 25198; KEGG R07280; MetaNetX MNXR96145

132. GTP diphosphokinase, EC 2.7.6.5
   ATP + GTP => AMP + Guanosine 3'-diphosphate 5'-triphosphate + H+  (cytosol)
   Genes: k141_220_92 or k141_256_15
   Rhea 22088, 22089; KEGG R00429; MetaNetX MNXR100457

133. Guanosine 3'-diphosphate 5'-triphosphate 3'-diphosphatase, EC 3.1.7.2
   Guanosine 3'-diphosphate 5'-triphosphate + H2O => GTP + Diphosphate  (cytosol)
   Genes: k141_220_95 or k141_256_15
   Rhea 33055, 33056; MetaNetX MNXR100094

134. Guanosine-5'-triphosphate,3'-diphosphate diphosphatase, EC 3.6.1.11, 3.6.1.40
   Guanosine 3'-diphosphate 5'-triphosphate + H2O => H+ + Phosphate + Guanosine 3',5'-bis(diphosphate)  (cytosol)
   Genes: k141_78_14 or k141_99_45
   Rhea 13073, 13074; KEGG R03409; MetaNetX MNXR100099

135. Hydroxyethylthiazole kinase, EC 2.7.1.50
   4-Methyl-5-(2-hydroxyethyl)-thiazole + ATP => 4-Methyl-5-(2-phosphoethyl)-thiazole + ADP + H+  (cytosol)
   Genes: k141_194_7 or k141_249_23
   Rhea 24212, 24213; KEGG R04448; MetaNetX MNXR100611

136. Hydroxymethylpyrimidine kinase (ATP), EC 2.7.1.49
   4-Amino-5-hydroxymethyl-2-methylpyrimidine + ATP => 4-Amino-2-methyl-5-phosphomethylpyrimidine + ADP + H+  (cytosol)
   Genes: k141_194_6 or k141_204_60 or k141_254_11 or k141_254_16
   MetaNetX MNXR143164

137. Isochorismate synthase, EC 5.4.4.2
   Chorismate <=> Isochorismate  (cytosol)
   Genes: k141_174_35 or k141_96_81
   Rhea 18985, 18986; KEGG R01717; MetaNetX MNXR100784

138. Isochorismatase, EC 3.3.2.1
   H2O + Isochorismate => 2,3-Dihydro-2,3-dihydroxybenzoate + Pyruvate  (cytosol)
   Genes: k141_174_33
   Rhea 11112, 11113; KEGG R03037; MetaNetX MNXR100785

139. Lipoate-ATP adenylate transferase, EC 2.7.7.63, 6.3.1.20
   ATP + Lipoate + H+ => Lipoyl-AMP + Diphosphate  (cytosol)
   Genes: k141_113_26
   Rhea 12913, 12914; KEGG R07770; MetaNetX MNXR101081

140. Lipoyl-adenylate protein ligase
   Lipoyl-AMP => AMP + Lipoate (protein bound)  (cytosol)
   Genes: k141_113_26
   MetaNetX MNXR101080

141. 3-methyl-2-oxobutanoate hydroxymethyltransferase, EC 2.1.2.11
   3-Methyl-2-oxobutanoate + H2O + 5,10-Methylenetetrahydrofolate => 2-Dehydropantoate + 5,6,7,8-Tetrahydrofolate  (cytosol)
   Genes: k141_203_2
   Rhea 11824, 11825; KEGG R01226; MetaNetX MNXR101702

142. 2-dehydropantoate 2-reductase, EC 1.1.1.169
   2-Dehydropantoate + H+ + NADPH => NADP+ + (R)-Pantoate  (cytosol)
   Genes: k141_249_22 or k141_78_10
   Rhea 16233, 16234; KEGG R02472; MetaNetX MNXR97779

143. NAD diphosphatase, EC 3.6.1.22, 3.6.1.9
   H2O + NAD+ => AMP + 2 H+ + NMN  (cytosol)
   Genes: k141_130_17 or k141_254_9
   Rhea 11800, 11801; KEGG R00103; MetaNetX MNXR101861

144. Nicotinamide-nucleotide adenylyltransferase, EC 2.7.7.1, 2.7.7.18
   ATP + H+ + NMN => NAD+ + Diphosphate  (cytosol)
   Genes: k141_113_22 or k141_219_10
   Rhea 21360, 21361; KEGG R00137; MetaNetX MNXR95841

145. Nicotinamide-nucleotide amidase, EC 3.5.1.42
   H2O + NMN => Ammonium + Nicotinate D-ribonucleotide  (cytosol)
   Genes: k141_43_40
   Rhea 12400, 12401; KEGG R02322; MetaNetX MNXR101969

146. NMN nucleosidase, EC 3.2.2.14
   H2O + NMN => H+ + Nicotinamide + Alpha-D-Ribose 5-phosphate  (cytosol)
   Genes: k141_219_15
   MetaNetX MNXR101971

147. Nicotinamidase, EC 3.5.1.19
   H2O + Nicotinamide => Nicotinate + Ammonium  (cytosol)
   Genes: k141_41_76 or k141_78_69
   Rhea 14545, 14546; KEGG R01268; MetaNetX MNXR101977

148. Nicotinic acid mononucleotide pyrophosphorylase, EC 6.3.4.21
   ATP + H2O + Nicotinate + 5-Phospho-alpha-D-ribose 1-diphosphate => ADP + Nicotinate D-ribonucleotide + Phosphate + Diphosphate  (cytosol)
   Genes: k141_16_23
   Rhea 36163, 36164; KEGG R01724; MetaNetX MNXR101909

149. NAD kinase, EC 2.7.1.23
   ATP + NAD+ => ADP + H+ + NADP+  (cytosol)
   Genes: k141_51_56
   Rhea 18629, 18630; KEGG R00104; MetaNetX MNXR101882

150. NAD synthase (nh3), EC 6.3.1.5, 6.3.5.1
   ATP + Deamino-NAD+ + Ammonium => AMP + H+ + NAD+ + Diphosphate  (cytosol)
   Genes: k141_41_48
   Rhea 21188, 21189; KEGG R00189; MetaNetX MNXR101897

151. Nmn hydrolysis, EC 3.1.3.-, 3.1.3.5
   H2O + NMN => Phosphate + N Ribosylnicotinamide  (extracellular space)
   Genes: k141_43_113
   Rhea 30815, 30816; KEGG R02323; MetaNetX MNXR101970

152. Pyridoxamine kinase, EC 2.7.1.35
   ATP + Pyridoxamine => ADP + H+ + Pyridoxamine 5'-phosphate  (cytosol)
   Genes: k141_204_60 or k141_254_16
   Rhea 25104, 25105; KEGG R02493; MetaNetX MNXR103357

153. Ribosylnicotinamide kinase, EC 2.7.1.22
   ATP + N Ribosylnicotinamide => ADP + H+ + NMN  (cytosol)
   Genes: k141_113_22
   Rhea 14017, 14018; KEGG R02324; MetaNetX MNXR104069

154. L threonine phosphate decarboxylase, EC 4.1.1.81
   H+ + L-Threonine O-3-phosphate => D-1-Aminopropan-2-ol O-phosphate + CO2  (cytosol)
   Genes: k141_169_69
   Rhea 11492, 11493; KEGG R06530; MetaNetX MNXR104843

155. Thiamine kinase, EC 2.7.1.89
   ATP + Thiamin => ADP + H+ + Thiamin monophosphate  (cytosol)
   Genes: k141_195_38
   MetaNetX MNXR138875

156. Tyrosine lyase, EC 4.1.99.19
   S-Adenosyl-L-methionine + NADPH + L-Tyrosine => P-Cresol + 5'-Deoxyadenosine + Dehydroglycine + H+ + L-Methionine + NADP+  (cytosol)
   Genes: k141_130_11
   Rhea 26361, 26362; MetaNetX MNXR104993

157. Fe(III) reduction
   FADH2 + 2 Iron (Fe3+) => FAD + 2 Fe2+ + 2 H+  (cytosol)
   Genes: k141_78_89
   Rhea 30155, 30156; MetaNetX MNXR99524

158. Iron-sulfur cluster repair
   [3Fe-4S] damaged iron-sulfur cluster + Fe2+ => [4Fe-4S] iron-sulfur cluster  (cytosol)
   Genes: k141_23_13
   MetaNetX MNXR99587

159. Iron-sulfur cluster damage (nitrous oxide, spontaneous)
   2 [4Fe-4S] iron-sulfur cluster + 2 H+ + 2 Nitric oxide => 2 [3Fe-4S] damaged iron-sulfur cluster + 2 Iron (Fe3+) + H2O + Nitrous oxide  (cytosol)
   Genes: none (spontaneous)
   MetaNetX MNXR99586

Genes: k141_195_10, k141_210_15, k141_216_80, k141_216_81, k141_113_7, k141_113_6, k141_28_26, k141_124_23, k141_195_47, k141_195_48, k141_209_15, k141_41_119, k141_13_33, k141_195_38, k141_190_6, k141_232_32, k141_78_80, k141_130_15, k141_249_33, k141_184_1, k141_203_6, k141_232_55, k141_190_106, k141_65_9, k141_216_14, k141_254_47, k141_14_18, k141_254_33, k141_224_33, k141_216_23, k141_52_32, k141_174_32, k141_195_51, k141_174_34, k141_106_6, k141_220_47, k141_254_23, k141_255_63, k141_69_46, k141_96_130, k141_209_16, k141_43_86, k141_7_34, k141_96_78, k141_190_139, k141_204_10, k141_52_21, k141_7_52, k141_249_26, k141_69_36, k141_16_3, k141_255_82, k141_197_35, k141_200_33, k141_202_60, k141_220_44, k141_78_54, k141_255_13, k141_41_68, k141_255_10, k141_249_22, k141_78_10, k141_28_38, k141_249_27, k141_97_4, k141_218_5, k141_41_87, k141_174_46, k141_78_89, k141_43_111, k141_43_112, k141_197_15, k141_195_115, k141_205_5, k141_254_28, k141_23_13, k141_255_86, k141_16_29, k141_7_26, k141_28_21, k141_220_92, k141_256_15, k141_220_95, k141_43_32, k141_65_7, k141_219_34, k141_254_1, k141_28_39, k141_124_175, k141_256_53, k141_7_69, k141_204_41, k141_124_105, k141_14_26, k141_182_20, k141_28_9, k141_78_14, k141_99_45, k141_249_16, k141_194_7, k141_249_23, k141_78_38, k141_194_6, k141_204_60, k141_254_11, k141_254_16, k141_174_35, k141_96_81, k141_174_33, k141_256_58, k141_75_36, k141_113_26, k141_99_62, k141_43_93, k141_43_94, k141_203_2, k141_130_17, k141_254_9, k141_51_56, k141_41_48, k141_16_23, k141_113_22, k141_219_10, k141_43_40, k141_219_15, k141_43_113, k141_41_76, k141_78_69, k141_255_5, k141_255_75, k141_36_2, k141_78_88, k141_96_126, k141_78_82, k141_75_20, k141_96_80, k141_203_3, k141_204_58, k141_255_57, k141_232_45, k141_190_116, k141_75_14, k141_96_135, k141_190_33, k141_249_32, k141_77_12, k141_78_46, k141_123_3, k141_197_24, k141_256_27, k141_65_5, k141_78_95, k141_256_32, k141_219_29, k141_78_58, k141_190_132, k141_204_32, k141_174_42, k141_182_21, k141_197_14, k141_96_79, k141_124_31, k141_255_74, k141_96_76, k141_96_41, k141_96_77, k141_14_19, k141_169_69, k141_130_11, k141_190_53, k141_204_16, k141_232_9, k141_249_30, k141_130_13, k141_249_24, k141_130_10, k141_130_12, k141_130_14, k141_78_36, k141_78_37, k141_130_18

Subsystem: Cofactor and Prosthetic Group Biosynthesis